One subsystem of Path2Models BMID000000141348, a genome-scale metabolic model of Stenotrophomonas maltophilia (strain K279a): 24 reactions and 24 genes.
The model assigns no subsystems; reactions are grouped by the KEGG pathway of their KEGG reaction, so a group may be only a fragment of its pathway. Arrows are two-way because the pipeline did not curate directions.

1. R03898, EC 4.2.1.35
   H2O + citraconate(2-) ⇌ D-erythro-3-methylmalate(2-)  (intracellular)
   Genes: Smlt3919 or Smlt3920

2. (2R,3S)-3-methylmalate:NAD+ oxidoreductase, EC 1.1.1.85, 1.1.1.n5
   NADH(2-) + CO(2) + 2-oxobutanoate ⇌ D-erythro-3-methylmalate(2-) + NAD(+)  (intracellular)
   Genes: Smlt3921

3. L-leucine:NAD+ oxidoreductase (deaminating), EC 1.4.1.9
   H(+) + NADH(2-) + NH4(+) + 4-methyl-2-oxopentanoate ⇌ L-leucine zwitterion + H2O + NAD(+)  (intracellular)
   Genes: Smlt3523 or Smlt0860

4. L-Leucine:2-oxoglutarate aminotransferase, EC 2.6.1.42, 2.6.1.6, 2.6.1.67
   4-methyl-2-oxopentanoate + L-glutamate ⇌ L-leucine zwitterion + 2-oxoglutarate  (intracellular)
   Genes: Smlt0860 or Smlt3523 or MetaCyc_GJE8_831_MONOMER

5. L-Valine:2-oxoglutarate aminotransferase, EC 2.6.1.42, 2.6.1.6
   3-methyl-2-oxobutanoate + L-glutamate ⇌ L-valine zwitterion + 2-oxoglutarate  (intracellular)
   Genes: Smlt0860 or Smlt3523 or Smlt3957 or MetaCyc_GJE8_831_MONOMER

6. L-Isoleucine:2-oxoglutarate aminotransferase, EC 2.6.1.42, 2.6.1.67
   2-oxoglutarate + L-isoleucine zwitterion ⇌ (S)-3-methyl-2-oxovalerate + L-glutamate  (intracellular)
   Genes: Smlt0860 or Smlt3523 or MetaCyc_GJE8_831_MONOMER

7. (R)-2,3-Dihydroxy-3-methylpentanoate hydro-lyase, EC 4.2.1.9
   H2O + (S)-3-methyl-2-oxovalerate ⇌ (2R,3R)-2,3-dihydroxy-3-methylpentanoate  (intracellular)
   Genes: Smlt4492 or MetaCyc_GJE8_4328_MONOMER

8. (R)-2,3-Dihydroxy-3-methylpentanoate:NADP+ oxidoreductase (isomerizing), EC 1.1.1.86
   H(+) + (R)-3-hydroxy-3-methyl-2-oxopentanoate + NADPH ⇌ (2R,3R)-2,3-dihydroxy-3-methylpentanoate + NADP(+)  (intracellular)
   Genes: Smlt3913

9. (R)-2,3-Dihydroxy-3-methylbutanoate:NADP+ oxidoreductase (isomerizing), EC 1.1.1.86
   H(+) + 3-hydroxy-3-methyl-2-oxobutanoate + NADPH ⇌ NADP(+) + 2,3-dihydroxy-3-methylbutanoate  (intracellular)
   Genes: Smlt3913

10. 2,3-Dihydroxy-3-methylbutanoate hydro-lyase, EC 4.2.1.9
   2,3-dihydroxy-3-methylbutanoate ⇌ H2O + 3-methyl-2-oxobutanoate  (intracellular)
   Genes: Smlt4492 or MetaCyc_GJE8_4328_MONOMER

11. acetyl-CoA:3-methyl-2-oxobutanoate C-acetyltransferase (thioester-hydrolysing, carboxymethyl-forming), EC 2.3.3.13, 4.1.3.12
   H2O + acetyl-CoA(4-) + 3-methyl-2-oxobutanoate ⇌ H(+) + CoA + (2S)-2-isopropylmalate(2-)  (intracellular)
   Genes: Smlt3917 or MetaCyc_GJE8_3789_MONOMER

12. 2-Isopropylmalate hydro-lyase, EC 4.2.1.33
   (2S)-2-isopropylmalate(2-) ⇌ 2-isopropylmaleate(2-) + H2O  (intracellular)
   Genes: Smlt3919 or Smlt3920 or MetaCyc_GJE8_3791_MONOMER or MetaCyc_GJE8_3792_MONOMER

13. 3-Isopropylmalate hydro-lyase, EC 4.2.1.33
   (2R,3S)-3-isopropylmalate(2-) ⇌ 2-isopropylmaleate(2-) + H2O  (intracellular)
   Genes: Smlt3919 or Smlt3920 or MetaCyc_GJE8_3791_MONOMER or MetaCyc_GJE8_3792_MONOMER

14. L-Valine:pyruvate aminotransferase, EC 2.6.1.66
   3-methyl-2-oxobutanoate + L-alanine zwitterion ⇌ L-valine zwitterion + pyruvate  (intracellular)
   Genes: Smlt3957 or Smlt0860 or Smlt3523

15. pyruvate:2-oxobutanoate acetaldehydetransferase (decarboxylating), EC 2.2.1.6, 4.1.3.18
   H(+) + 2-oxobutanoate + pyruvate ⇌ (S)-2-hydroxy-2-ethyl-3-oxobutanoate + CO(2)  (intracellular)
   Genes: Smlt2231 or Smlt3914 or Smlt3915 or MetaCyc_GJE8_3787_MONOMER or MetaCyc_GJE8_2169_MONOMER or MetaCyc_GJE8_3786_MONOMER

16. (S)-2-Aceto-2-hydroxybutanoate:NADP+ oxidoreductase (isomerizing), EC 1.1.1.86, 5.4.99.3
   (S)-2-hydroxy-2-ethyl-3-oxobutanoate ⇌ (R)-3-hydroxy-3-methyl-2-oxopentanoate  (intracellular)
   Genes: Smlt3913

17. pyruvate:pyruvate acetaldehydetransferase (decarboxylating), EC 2.2.1.6, 4.1.3.18
   H(+) + 2 pyruvate ⇌ CO(2) + 2-acetyllactate  (intracellular)
   Genes: Smlt2231 or Smlt3914 or Smlt3915 or MetaCyc_GJE8_3787_MONOMER or MetaCyc_GJE8_2169_MONOMER or MetaCyc_GJE8_3786_MONOMER

18. 2-Acetolactate methylmutase, EC 1.1.1.86, 5.4.99.3
   3-hydroxy-3-methyl-2-oxobutanoate ⇌ 2-acetyllactate  (intracellular)
   Genes: Smlt3913

19. R01652, EC 1.1.1.85
   H(+) + (2S)-2-isopropyl-3-oxosuccinate(2-) ⇌ CO(2) + 4-methyl-2-oxopentanoate  (intracellular)
   Genes: Smlt3921

20. L-Valine:NAD+ oxidoreductase(deaminating), EC 1.4.1.23, 1.4.1.9
   H(+) + NADH(2-) + NH4(+) + 3-methyl-2-oxobutanoate ⇌ L-valine zwitterion + H2O + NAD(+)  (intracellular)
   Genes: Smlt3523 or Smlt0860 or Smlt3957

21. 3-Isopropylmalate:NAD+ oxidoreductase, EC 1.1.1.85
   H(+) + NADH(2-) + (2S)-2-isopropyl-3-oxosuccinate(2-) ⇌ NAD(+) + (2R,3S)-3-isopropylmalate(2-)  (intracellular)
   Genes: Smlt3921 or MetaCyc_GJE8_3793_MONOMER

22. L-Isoleucine:NAD+ oxidoreductase(deaminating), EC 1.4.1.9
   H2O + L-isoleucine zwitterion + NAD(+) ⇌ H(+) + NADH(2-) + NH4(+) + (S)-3-methyl-2-oxovalerate  (intracellular)
   Genes: Smlt3523 or Smlt0860

23. L-threonine ammonia-lyase (2-oxobutanoate-forming), EC 4.3.1.19
   NH4(+) + 2-oxobutanoate ⇌ L-threonine zwitterion  (intracellular)
   Genes: Smlt3916 or Smlt4470 or MetaCyc_GJE8_3788_MONOMER

24. (R)-2-Methylmalate hydro-lyase, EC 4.2.1.35
   H2O + citraconate(2-) ⇌ D-citramalate(2-)  (intracellular)
   Genes: Smlt3919 or Smlt3920

Subsystem: Valine, leucine and isoleucine biosynthesis